Viral life cycle - HIV-1 - Pantoea sp. PSNIH1
KEGG pathway pant03250
Organism: Pantoea sp. PSNIH1 (Prokaryotes > Bacteria > Enterobacteria > Pantoea)
Projected from a reference pathway through KEGG orthologs, so not all of it need apply to this organism.
Class: Genetic Information Processing > Information processing in viruses

Genes:
  PSNIH1_04590: peptidylprolyl isomerase [K03767; EC 5.2.1.8]
